modelPP_BGL (edkerk/pcSecYeastSpecies): Arginine and proline metabolism
Organism: Komagataella phaffii GS115
7 reactions.
The model file names no subsystems; reactions are grouped by the subsystem or pathway that their identifiers have in BiGG, VMH, KEGG or MetaCyc, so a group may be only a fragment of its pathway.

1. N-acetylputrescine: oxygen oxireductase (deaminating), EC 1.4.3.4
   H2O + Oxygen + N-Acetylputrescine => Ammonium + H2O2 + N4-Acetylaminobutanal  (cytoplasm)

2. N4-Acetylaminobutanal:NAD+ oxidoreductase, EC 1.2.1.3
   H2O + NAD+ + N4-Acetylaminobutanal => 2 H+ + NADH + 4-Acetamidobutanoate  (cytoplasm)

3. carbamoyl-phosphate synthase (glutamine-hydrolysing), nuclear, EC 6.3.5.5
   2 ATP + H2O + Bicarbonate + L-Glutamine => 2 ADP + 2 H+ + Phosphate + L-Glutamate + Carbamoyl phosphate  (nucleus)

4. Spermidine acetyltransferase, EC 2.3.1.57
   Acetyl-CoA + Spermidine => H+ + CoA + N1-Acetylspermidine  (cytoplasm)

5. methylthioadenosine nucleosidase, EC 3.2.2.16, 3.2.2.9
   H2O + 5-Methylthioadenosine => Adenine + 5-Methylthio-D-ribose  (cytoplasm)

6. 5-methylthioribose kinase, EC 2.7.1.100
   ATP + 5-Methylthio-D-ribose <=> H+ + ADP + 5-Methylthio-5-deoxy-D-ribose 1-phosphate  (cytoplasm)

7. L-Proline,2-oxoglutarate:oxygen oxidoreductase (4-hydroxylating) (ER), EC 1.14.11, 1.14.11.2
   2-Oxoglutarate + Oxygen + L-Proline <=> CO2 + Succinate + trans-4-Hydroxy-L-proline  (cytoplasm)